17428 (SBRG/Pseudomonas_putida_GEMs): Valine, leucine and isoleucine biosynthesis
Organism: an organism or community that the file does not name
3 reactions and 4 genes.
The model file names no subsystems; reactions are grouped by the subsystem or pathway that their identifiers have in BiGG, VMH, KEGG or MetaCyc, so a group may be only a fragment of its pathway.

1. Dihydroxy-acid dehydratase, 3-Methyl-2-oxobutanoate, (DHAD_3mob_h), EC 4.2.1.9
   (R)-2,3-Dihydroxy-3-methylbutanoate => 3-Methyl-2-oxobutanoate + H2O  (cytosol)
   Genes: PP_5128

2. Valine---tRNA ligase, (VALTLh), EC 6.1.1.9
   ATP + TRNA(Val) + L-Valine => AMP + Diphosphate + L-Valyl-tRNA(Val)  (cytosol)
   Genes: PP_0977

3. Threonine ammonia-lyase (TAL), EC 4.3.1.19
   L-Threonine => 2-Oxobutanoate + Ammonium  (cytosol)
   Genes: PP_5149 or 12633_02943